Cell Envelope Biosynthesis in Gordonibacter massiliensis Marseille P2775
Subsystem of EMBL GEMs Gordonibacter massiliensis Marseille P2775, a genome-scale metabolic model of Gordonibacter massiliensis Marseille P2775. It holds 102 reactions and 35 genes.
The model file names no subsystems; reactions are grouped by the subsystem or pathway that their identifiers have in BiGG, VMH, KEGG or MetaCyc, so a group may be only a fragment of its pathway.

- Acetoacetyl-ACP + H+ + Nicotinamide adenine dinucleotide phosphate - reduced <=> (3R)-3-Hydroxyacyl-[acyl-carrier protein] + Nicotinamide adenine dinucleotide phosphate in the cytosol. 3-oxoacyl-[acyl-carrier-protein] reductase (n-C4:0) (EC 1.1.1.100), encoded by WP_080142612.1 or WP_080143432.1 or WP_080143575.1 or WP_080143706.1.
- (3R)-3-Hydroxyacyl-[acyl-carrier protein] => But-2-enoyl-[acyl-carrier protein] + H2O in the cytosol. 3-hydroxyacyl-[acyl-carrier-protein] dehydratase (n-C4:0) (EC 4.2.1.58), encoded by WP_080143430.1.
- But-2-enoyl-[acyl-carrier protein] + H+ + Nicotinamide adenine dinucleotide - reduced => Butyryl-ACP (n-C4:0ACP) + Nicotinamide adenine dinucleotide in the cytosol. Enoyl-[acyl-carrier-protein] reductase (NADH) (n-C4:0) (EC 2.3.1.-), encoded by WP_080143433.1.
- Butyryl-ACP (n-C4:0ACP) + H+ + Malonyl-[acyl-carrier protein] => 3-Oxohexanoyl-[acyl-carrier protein] + Acyl carrier protein + CO2 in the cytosol. 3-oxoacyl-[acyl-carrier-protein] synthase (n-C6:0) (EC 2.3.1.86), encoded by WP_080143431.1 or WP_080143839.1.
- 3-Oxohexanoyl-[acyl-carrier protein] + H+ + Nicotinamide adenine dinucleotide phosphate - reduced <=> (R)-3-Hydroxyhexanoyl-[acyl-carrier protein] + Nicotinamide adenine dinucleotide phosphate in the cytosol. 3-oxoacyl-[acyl-carrier-protein] reductase (n-C6:0) (EC 2.3.1.86), encoded by WP_080142612.1 or WP_080143432.1 or WP_080143575.1 or WP_080143706.1.
- (R)-3-Hydroxyhexanoyl-[acyl-carrier protein] => H2O + Trans-Hex-2-enoyl-[acyl-carrier protein] in the cytosol. 3-hydroxyacyl-[acyl-carrier-protein] dehydratase (n-C6:0) (EC 4.2.1.59), encoded by WP_080143430.1.
- H+ + Nicotinamide adenine dinucleotide - reduced + Trans-Hex-2-enoyl-[acyl-carrier protein] => Hexanoyl-ACP (n-C6:0ACP) + Nicotinamide adenine dinucleotide in the cytosol. Enoyl-[acyl-carrier-protein] reductase (NADH) (n-C6:0) (EC 2.3.1.-), encoded by WP_080143433.1.
- H+ + Hexanoyl-ACP (n-C6:0ACP) + Malonyl-[acyl-carrier protein] => 3-Oxooctanoyl-[acyl-carrier protein] + Acyl carrier protein + CO2 in the cytosol. 3-oxoacyl-[acyl-carrier-protein] synthase (n-C8:0) (EC 2.3.1.86), encoded by WP_080143431.1 or WP_080143839.1.
- 3-Oxooctanoyl-[acyl-carrier protein] + H+ + Nicotinamide adenine dinucleotide phosphate - reduced <=> (R)-3-Hydroxyoctanoyl-[acyl-carrier protein] + Nicotinamide adenine dinucleotide phosphate in the cytosol. 3-oxoacyl-[acyl-carrier-protein] reductase (n-C8:0) (EC 2.3.1.86), encoded by WP_080142612.1 or WP_080143432.1 or WP_080143575.1 or WP_080143706.1.
- (R)-3-Hydroxyoctanoyl-[acyl-carrier protein] => H2O + Trans-Oct-2-enoyl-[acyl-carrier protein] in the cytosol. 3-hydroxyacyl-[acyl-carrier-protein] dehydratase (n-C8:0) (EC 4.2.1.59), encoded by WP_080143430.1.
- H+ + Nicotinamide adenine dinucleotide - reduced + Trans-Oct-2-enoyl-[acyl-carrier protein] => Nicotinamide adenine dinucleotide + Octanoyl-ACP (n-C8:0ACP) in the cytosol. Enoyl-[acyl-carrier-protein] reductase (NADH) (n-C8:0) (EC 2.3.1.-), encoded by WP_080143433.1.
- H+ + Malonyl-[acyl-carrier protein] + Octanoyl-ACP (n-C8:0ACP) => 3-Oxodecanoyl-[acyl-carrier protein] + Acyl carrier protein + CO2 in the cytosol. 3-oxoacyl-[acyl-carrier-protein] synthase (n-C10:0) (EC 2.3.1.86), encoded by WP_080143431.1 or WP_080143839.1.
- 3-Oxodecanoyl-[acyl-carrier protein] + H+ + Nicotinamide adenine dinucleotide phosphate - reduced <=> (R)-3-Hydroxydecanoyl-[acyl-carrier protein] + Nicotinamide adenine dinucleotide phosphate in the cytosol. 3-oxoacyl-[acyl-carrier-protein] reductase (n-C10:0) (EC 2.3.1.86), encoded by WP_080142612.1 or WP_080143432.1 or WP_080143575.1 or WP_080143706.1.
- (R)-3-Hydroxydecanoyl-[acyl-carrier protein] => H2O + Trans-Dec-2-enoyl-[acyl-carrier protein] in the cytosol. 3-hydroxyacyl-[acyl-carrier-protein] dehydratase (n-C10:0) (EC 4.2.1.59), encoded by WP_080143430.1.
- H+ + Nicotinamide adenine dinucleotide - reduced + Trans-Dec-2-enoyl-[acyl-carrier protein] => Decanoyl-ACP (n-C10:0ACP) + Nicotinamide adenine dinucleotide in the cytosol. Enoyl-[acyl-carrier-protein] reductase (NADH) (n-C10:0) (EC 2.3.1.-), encoded by WP_080143433.1.
- Decanoyl-ACP (n-C10:0ACP) + H+ + Malonyl-[acyl-carrier protein] => 3-Oxododecanoyl-[acyl-carrier protein] + Acyl carrier protein + CO2 in the cytosol. 3-oxoacyl-[acyl-carrier-protein] synthase (n-C12:0) (EC 2.3.1.86), encoded by WP_080143431.1 or WP_080143839.1.
- 3-Oxododecanoyl-[acyl-carrier protein] + H+ + Nicotinamide adenine dinucleotide phosphate - reduced <=> (R)-3-Hydroxydodecanoyl-[acyl-carrier protein] + Nicotinamide adenine dinucleotide phosphate in the cytosol. 3-oxoacyl-[acyl-carrier-protein] reductase (n-C12:0) (EC 2.3.1.86), encoded by WP_080142612.1 or WP_080143432.1 or WP_080143575.1 or WP_080143706.1.
- (R)-3-Hydroxydodecanoyl-[acyl-carrier protein] => H2O + Trans-Dodec-2-enoyl-[acyl-carrier protein] in the cytosol. 3-hydroxyacyl-[acyl-carrier-protein] dehydratase (n-C12:0) (EC 4.2.1.59), encoded by WP_080143430.1.
- H+ + Nicotinamide adenine dinucleotide - reduced + Trans-Dodec-2-enoyl-[acyl-carrier protein] => Dodecanoyl-ACP (n-C12:0ACP) + Nicotinamide adenine dinucleotide in the cytosol. Enoyl-[acyl-carrier-protein] reductase (NADH) (n-C12:0) (EC 2.3.1.-), encoded by WP_080143433.1.
- Dodecanoyl-ACP (n-C12:0ACP) + H+ + Malonyl-[acyl-carrier protein] => 3-Oxotetradecanoyl-[acyl-carrier protein] + Acyl carrier protein + CO2 in the cytosol. 3-oxoacyl-[acyl-carrier-protein] synthase (n-C14:0) (EC 2.3.1.86), encoded by WP_080143431.1 or WP_080143839.1.
- 3-Oxotetradecanoyl-[acyl-carrier protein] + H+ + Nicotinamide adenine dinucleotide phosphate - reduced <=> (R)-3-Hydroxytetradecanoyl-[acyl-carrier protein] + Nicotinamide adenine dinucleotide phosphate in the cytosol. 3-oxoacyl-[acyl-carrier-protein] reductase (n-C14:0) (EC 2.3.1.86), encoded by WP_080142612.1 or WP_080143432.1 or WP_080143575.1 or WP_080143706.1.
- (R)-3-Hydroxytetradecanoyl-[acyl-carrier protein] => H2O + Trans-Tetradec-2-enoyl-[acyl-carrier protein] in the cytosol. 3-hydroxyacyl-[acyl-carrier-protein] dehydratase (n-C14:0) (EC 4.2.1.59), encoded by WP_080143430.1.
- H+ + Nicotinamide adenine dinucleotide - reduced + Trans-Tetradec-2-enoyl-[acyl-carrier protein] => Myristoyl-ACP (n-C14:0ACP) + Nicotinamide adenine dinucleotide in the cytosol. Enoyl-[acyl-carrier-protein] reductase (NADH) (n-C14:0) (EC 2.3.1.-), encoded by WP_080143433.1.
- H+ + Malonyl-[acyl-carrier protein] + Myristoyl-ACP (n-C14:0ACP) => 3-Oxohexadecanoyl-[acyl-carrier protein] + Acyl carrier protein + CO2 in the cytosol. 3-oxoacyl-[acyl-carrier-protein] synthase (n-C16:0) (EC 2.3.1.86), encoded by WP_080143431.1 or WP_080143839.1.
- 3-Oxohexadecanoyl-[acyl-carrier protein] + H+ + Nicotinamide adenine dinucleotide phosphate - reduced <=> R-3-hydroxypalmitoyl-[acyl-carrier protein] + Nicotinamide adenine dinucleotide phosphate in the cytosol. 3-oxoacyl-[acyl-carrier-protein] reductase (n-C16:0) (EC 2.3.1.86), encoded by WP_080142612.1 or WP_080143432.1 or WP_080143575.1 or WP_080143706.1.
- R-3-hydroxypalmitoyl-[acyl-carrier protein] => H2O + Trans-Hexadec-2-enoyl-[acyl-carrier protein] in the cytosol. 3-hydroxyacyl-[acyl-carrier-protein] dehydratase (n-C16:0) (EC 4.2.1.59), encoded by WP_080143430.1.
- H+ + Nicotinamide adenine dinucleotide - reduced + Trans-Hexadec-2-enoyl-[acyl-carrier protein] => Nicotinamide adenine dinucleotide + Palmitoyl-ACP (n-C16:0ACP) in the cytosol. Enoyl-[acyl-carrier-protein] reductase (NADH) (n-C16:0) (EC 1.3.1.9), encoded by WP_080143433.1.
- H+ + Malonyl-[acyl-carrier protein] + Palmitoyl-ACP (n-C16:0ACP) => 3-Oxooctadecanoyl-[acyl-carrier protein] + Acyl carrier protein + CO2 in the cytosol. 3-oxoacyl-[acyl-carrier-protein] synthase (n-C18:0) (EC 2.3.1.41), encoded by WP_080143431.1 or WP_080143839.1.
- 3-Oxooctadecanoyl-[acyl-carrier protein] + H+ + Nicotinamide adenine dinucleotide phosphate - reduced <=> (R)-3-Hydroxyoctadecanoyl-[acyl-carrier protein] + Nicotinamide adenine dinucleotide phosphate in the cytosol. 3-oxoacyl-[acyl-carrier-protein] reductase (n-C18:0) (EC 1.1.1.100), encoded by WP_080142612.1 or WP_080143432.1 or WP_080143575.1 or WP_080143706.1.
- (R)-3-Hydroxyoctadecanoyl-[acyl-carrier protein] => H2O + Trans-octadec-2-enoyl-[acyl-carrier protein] in the cytosol. 3-hydroxyacyl-[acyl-carrier-protein] dehydratase (n-C18:0) (EC 4.2.1.61), encoded by WP_080143430.1.
- H+ + Nicotinamide adenine dinucleotide - reduced + Trans-octadec-2-enoyl-[acyl-carrier protein] => Nicotinamide adenine dinucleotide + Octadecanoyl-ACP (n-C18:0ACP) in the cytosol. Enoyl-[acyl-carrier-protein] reductase (NADH) (n-C18:0) (EC 1.3.1.9), encoded by WP_080143433.1.
- Acyl carrier protein + ATP + Tetradecanoate (n-C14:0) => AMP + Myristoyl-ACP (n-C14:0ACP) + Diphosphate in the cytosol. Acyl-[acyl-carrier-protein] synthetase (n-C14:0) (EC 6.2.1.20), no gene assigned.
- Acyl carrier protein + ATP + Hexadecanoate (n-C16:0) => AMP + Palmitoyl-ACP (n-C16:0ACP) + Diphosphate in the cytosol. Acyl-[acyl-carrier-protein] synthetase  (n-C16:0) (EC 6.2.1.20), no gene assigned.
- Acyl carrier protein + ATP + Hexadecenoate (n-C16:1) => AMP + Cis-hexadec-9-enoyl-[acyl-carrier protein] (n-C16:1) + Diphosphate in the cytosol. Acyl-[acyl-carrier-protein] synthetase  (n-C16:1), no gene assigned.
- H+ + Cis-hexadec-9-enoyl-[acyl-carrier protein] (n-C16:1) + Malonyl-[acyl-carrier protein] => 3-oxo-cis-vacc-11-enoyl-[acyl-carrier protein] + Acyl carrier protein + CO2 in the cytosol. 3-oxoacyl-[acyl-carrier-protein] synthase (n-C18:1) (EC 2.3.1.179), encoded by WP_080143431.1 or WP_080143839.1.
- 3-oxo-cis-vacc-11-enoyl-[acyl-carrier protein] + H+ + Nicotinamide adenine dinucleotide phosphate - reduced => (R)-3-hydroxy-cis-vacc-11-enoyl-[acyl-carrier protein] + Nicotinamide adenine dinucleotide phosphate in the cytosol. 3-oxoacyl-[acyl-carrier-protein] reductase (n-C18:1) (EC 1.1.1.100), encoded by WP_080142612.1 or WP_080143432.1 or WP_080143575.1 or WP_080143706.1.
- (R)-3-hydroxy-cis-vacc-11-enoyl-[acyl-carrier protein] => H2O + Trans-3-cis-11-vacceoyl-[acyl-carrier protein] in the cytosol. 3-hydroxyacyl-[acyl-carrier-protein] dehydratase (n-C18:1) (EC 4.2.1.61), encoded by WP_080143430.1.
- H+ + Nicotinamide adenine dinucleotide - reduced + Trans-3-cis-11-vacceoyl-[acyl-carrier protein] => Nicotinamide adenine dinucleotide + Cis-octadec-11-enoyl-[acyl-carrier protein] (n-C18:1) in the cytosol. Enoyl-[acyl-carrier-protein] reductase (NADH) (n-C18:1) (EC 1.3.1.9), encoded by WP_080143433.1.
- Acyl carrier protein + ATP + Octadecenoate (n-C18:1) => AMP + Cis-octadec-11-enoyl-[acyl-carrier protein] (n-C18:1) + Diphosphate in the cytosol. Acyl-[acyl-carrier-protein] synthetase  (n-C18:1), no gene assigned.
- Acyl carrier protein + ATP + Octadecanoate (n-C18:0) => AMP + Octadecanoyl-ACP (n-C18:0ACP) + Diphosphate in the cytosol. Acyl-[acyl-carrier-protein] synthetase  (n-C18:0) (EC 6.2.1.20), no gene assigned.
- Acyl carrier protein + ATP + Dodecanoate (n-C12:0) => AMP + Dodecanoyl-ACP (n-C12:0ACP) + Diphosphate in the cytosol. Acyl-[acyl-carrier-protein] synthetase  (n-C12:0) (EC 6.2.1.), no gene assigned.
- Trans-Dec-2-enoyl-[acyl-carrier protein] <=> Cis-dec-3-enoyl-[acyl-carrier protein] (n-C10:1) in the cytosol. Trans-2-decenoyl-ACP isomerase, no gene assigned.
- Cis-dec-3-enoyl-[acyl-carrier protein] (n-C10:1) + H+ + Malonyl-[acyl-carrier protein] => 3-oxo-cis-dodec-5-enoyl-[acyl-carrier protein] + Acyl carrier protein + CO2 in the cytosol. 3-oxoacyl-[acyl-carrier-protein] synthase (n-C12:1) (EC 2.3.1.41), encoded by WP_080143431.1 or WP_080143839.1.
- 3-oxo-cis-dodec-5-enoyl-[acyl-carrier protein] + H+ + Nicotinamide adenine dinucleotide phosphate - reduced => (R)-3-hydroxy-cis-dodec-5-enoyl-[acyl-carrier protein] + Nicotinamide adenine dinucleotide phosphate in the cytosol. 3-oxoacyl-[acyl-carrier-protein] reductase (n-C12:1) (EC 1.1.1.100), encoded by WP_080142612.1 or WP_080143432.1 or WP_080143575.1 or WP_080143706.1.
- (R)-3-hydroxy-cis-dodec-5-enoyl-[acyl-carrier protein] => H2O + Trans-3-cis-5-dodecenoyl-[acyl-carrier protein] in the cytosol. 3-hydroxyacyl-[acyl-carrier-protein] dehydratase (n-C12:1) (EC 4.2.1.61), encoded by WP_080143430.1.
- H+ + Nicotinamide adenine dinucleotide - reduced + Trans-3-cis-5-dodecenoyl-[acyl-carrier protein] => Cis-dodec-5-enoyl-[acyl-carrier protein] (n-C12:1) + Nicotinamide adenine dinucleotide in the cytosol. Enoyl-[acyl-carrier-protein] reductase (NADH) (n-C12:1) (EC 1.3.1.9), encoded by WP_080143433.1.
- Cis-dodec-5-enoyl-[acyl-carrier protein] (n-C12:1) + H+ + Malonyl-[acyl-carrier protein] => 3-oxo-cis-myristol-7-eoyl-[acyl-carrier protein] + Acyl carrier protein + CO2 in the cytosol. 3-oxoacyl-[acyl-carrier-protein] synthase (n-C14:1) (EC 2.3.1.41), encoded by WP_080143431.1 or WP_080143839.1.
- 3-oxo-cis-myristol-7-eoyl-[acyl-carrier protein] + H+ + Nicotinamide adenine dinucleotide phosphate - reduced => (R)-3-hydroxy-cis-myristol-7-eoyl-[acyl-carrier protein] + Nicotinamide adenine dinucleotide phosphate in the cytosol. 3-oxoacyl-[acyl-carrier-protein] reductase (n-C14:1) (EC 1.1.1.100), encoded by WP_080142612.1 or WP_080143432.1 or WP_080143575.1 or WP_080143706.1.
- (R)-3-hydroxy-cis-myristol-7-eoyl-[acyl-carrier protein] => H2O + Trans-3-cis-7-myristoleoyl-[acyl-carrier protein] in the cytosol. 3-hydroxyacyl-[acyl-carrier-protein] dehydratase (n-C14:1) (EC 4.2.1.61), encoded by WP_080143430.1.
- H+ + Nicotinamide adenine dinucleotide - reduced + Trans-3-cis-7-myristoleoyl-[acyl-carrier protein] => Nicotinamide adenine dinucleotide + Cis-tetradec-7-enoyl-[acyl-carrier protein] (n-C14:1) in the cytosol. Enoyl-[acyl-carrier-protein] reductase (NADH) (n-C14:1) (EC 1.3.1.9), encoded by WP_080143433.1.
- H+ + Malonyl-[acyl-carrier protein] + Cis-tetradec-7-enoyl-[acyl-carrier protein] (n-C14:1) => 3-oxo-cis-palm-9-eoyl-[acyl-carrier protein] + Acyl carrier protein + CO2 in the cytosol. 3-oxoacyl-[acyl-carrier-protein] synthase (n-C16:1) (EC 2.3.1.41), encoded by WP_080143431.1 or WP_080143839.1.
- 3-oxo-cis-palm-9-eoyl-[acyl-carrier protein] + H+ + Nicotinamide adenine dinucleotide phosphate - reduced => (R)-3-hydroxy-cis-palm-9-eoyl-[acyl-carrier protein] + Nicotinamide adenine dinucleotide phosphate in the cytosol. 3-oxoacyl-[acyl-carrier-protein] reductase (n-C16:1) (EC 1.1.1.100), encoded by WP_080142612.1 or WP_080143432.1 or WP_080143575.1 or WP_080143706.1.
- (R)-3-hydroxy-cis-palm-9-eoyl-[acyl-carrier protein] => H2O + Trans-3-cis-9-palmitoleoyl-[acyl-carrier protein] in the cytosol. 3-hydroxyacyl-[acyl-carrier-protein] dehydratase (n-C16:1) (EC 4.2.1.61), encoded by WP_080143430.1.
- H+ + Nicotinamide adenine dinucleotide - reduced + Trans-3-cis-9-palmitoleoyl-[acyl-carrier protein] => Cis-hexadec-9-enoyl-[acyl-carrier protein] (n-C16:1) + Nicotinamide adenine dinucleotide in the cytosol. Enoyl-[acyl-carrier-protein] reductase (NADH) (n-C16:1) (EC 1.3.1.9), encoded by WP_080143433.1.
- 2 D-Alanine + ATP <=> ADP + D-Alanyl-D-alanine + H+ + Phosphate in the cytosol. D-alanine-D-alanine ligase (reversible) (EC 6.3.2.4), encoded by WP_080144148.1 or WP_080145272.1.
- D-Alanyl-D-alanine + ATP + UDP-N-acetylmuramoyl-L-alanyl-D-gamma-glutamyl-meso-2,6-diaminopimelate => ADP + H+ + Phosphate + UDP-N-acetylmuramoyl-L-alanyl-D-glutamyl-meso-2,6-diaminopimeloyl-D-alanyl-D-alanine in the cytosol. UDP-N-acetylmuramoyl-L-alanyl-D-glutamyl-meso-2,6-diaminopimeloyl-D-alanyl-D-alanine synthetase (EC 6.3.2.10), encoded by WP_080145069.1.
- Undecaprenyl phosphate + UDP-N-acetylmuramoyl-L-alanyl-D-glutamyl-meso-2,6-diaminopimeloyl-D-alanyl-D-alanine => Undecaprenyl-diphospho-N-acetylmuramoyl-L-alanyl-D-glutamyl-meso-2,6-diaminopimeloyl-D-alanyl-D-alanine + UMP in the cytosol. Phospho-N-acetylmuramoyl-pentapeptide-transferase (meso-2,6-diaminopimelate) (EC 2.7.8.13), encoded by WP_080145070.1.
- UDP-N-acetyl-D-glucosamine + Undecaprenyl-diphospho-N-acetylmuramoyl-L-alanyl-D-glutamyl-meso-2,6-diaminopimeloyl-D-alanyl-D-alanine => H+ + Undecaprenyl-diphospho-N-acetylmuramoyl-(N-acetylglucosamine)-L-ala-D-glu-meso-2,6-diaminopimeloyl-D-ala-D-ala + UDP in the cytosol. UDP-N-acetylglucosamine-N-acetylmuramyl-(pentapeptide)pyrophosphoryl-undecaprenol N-acetylglucosamine transferase (EC 2.4.1.227), encoded by WP_080143010.1 or WP_080145072.1.
- ATP [cytosol] + Coenzyme A [cytosol] + Decanoate (n-C10:0) [periplasm] + H+ [periplasm] => AMP [cytosol] + Decanoyl-CoA (n-C10:0CoA) [cytosol] + H+ [cytosol] + Diphosphate [cytosol]. Fatty-acid-CoA ligase (decanoate transport via vectoral Co-A coupling), encoded by WP_080143247.1.
- ATP [cytosol] + Coenzyme A [cytosol] + Dodecanoate (n-C12:0) [periplasm] + H+ [periplasm] => AMP [cytosol] + Dodecanoyl-CoA (n-C12:0CoA) [cytosol] + H+ [cytosol] + Diphosphate [cytosol]. Fatty-acid-CoA ligase (dodecanoate transport via vectoral Co-A coupling), encoded by WP_080143247.1.
- ATP [cytosol] + Coenzyme A [cytosol] + H+ [periplasm] + Tetradecanoate (n-C14:0) [periplasm] => AMP [cytosol] + H+ [cytosol] + Diphosphate [cytosol] + Tetradecanoyl-CoA (n-C14:0CoA) [cytosol]. Fatty-acid-CoA ligase (tetradecanoate transport via vectoral Co-A coupling), encoded by WP_080143247.1.
- H2O + Tetradecanoyl-CoA (n-C14:0CoA) => Coenzyme A + H+ + Tetradecanoate (n-C14:0) in the cytosol. Fatty-acid-CoA thioesterase (tetradecanoate) (EC 3.1.2.2), no gene assigned.
- ATP [cytosol] + Coenzyme A [cytosol] + H+ [periplasm] + Tetradecenoate (n-C14:1) [periplasm] => AMP [cytosol] + H+ [cytosol] + Diphosphate [cytosol] + Tetradecenoyl-CoA (n-C14:1CoA) [cytosol]. Fatty-acid-CoA ligase (tetradecenoate transport via vectoral Co-A coupling), encoded by WP_080143247.1.
- H2O + Tetradecenoyl-CoA (n-C14:1CoA) => Coenzyme A + H+ + Tetradecenoate (n-C14:1) in the cytosol. Fatty-acid-CoA thioesterase (tetradecenoate), no gene assigned.
- ATP [cytosol] + Coenzyme A [cytosol] + H+ [periplasm] + Hexadecanoate (n-C16:0) [periplasm] => AMP [cytosol] + H+ [cytosol] + Palmitoyl-CoA (n-C16:0CoA) [cytosol] + Diphosphate [cytosol]. Fatty-acid-CoA ligase (hexadecanoate transport via vectoral Co-A coupling), encoded by WP_080143247.1.
- H2O + Palmitoyl-CoA (n-C16:0CoA) => Coenzyme A + H+ + Hexadecanoate (n-C16:0) in the cytosol. Fatty-acid-CoA thioesterase (hexadecanoate) (EC 3.1.2.22), no gene assigned.
- ATP [cytosol] + Coenzyme A [cytosol] + H+ [periplasm] + Hexadecenoate (n-C16:1) [periplasm] => AMP [cytosol] + H+ [cytosol] + Hexadecenoyl-CoA (n-C16:1CoA) [cytosol] + Diphosphate [cytosol]. Fatty-acid-CoA ligase (hexadecenoate transport via vectoral Co-A coupling), encoded by WP_080143247.1.
- H2O + Hexadecenoyl-CoA (n-C16:1CoA) => Coenzyme A + H+ + Hexadecenoate (n-C16:1) in the cytosol. Fatty-acid-CoA thioesterase (hexadecenoate), no gene assigned.
- ATP [cytosol] + Coenzyme A [cytosol] + H+ [periplasm] + Octadecanoate (n-C18:0) [periplasm] => AMP [cytosol] + H+ [cytosol] + Diphosphate [cytosol] + Stearoyl-CoA (n-C18:0CoA) [cytosol]. Fatty-acid-CoA ligase (octadecanoate transport via vectoral Co-A coupling), encoded by WP_080143247.1.
- ATP [cytosol] + Coenzyme A [cytosol] + H+ [periplasm] + Octadecenoate (n-C18:1) [periplasm] => AMP [cytosol] + H+ [cytosol] + Octadecenoyl-CoA (n-C18:1CoA) [cytosol] + Diphosphate [cytosol]. Fatty-acid-CoA ligase (octadecenoate transport via vectoral Co-A coupling), encoded by WP_080143247.1.
- H2O + Octadecenoyl-CoA (n-C18:1CoA) => Coenzyme A + H+ + Octadecenoate (n-C18:1) in the cytosol. Fatty-acid-CoA thioesterase (octadecenoate), no gene assigned.
- ATP [cytosol] + Coenzyme A [cytosol] + H+ [periplasm] + Hexanoate (n-C6:0) [periplasm] => AMP [cytosol] + H+ [cytosol] + Hexanoyl-CoA (n-C6:0CoA) [cytosol] + Diphosphate [cytosol]. Fatty-acid-CoA ligase (hexanoate transport via vectoral Co-A coupling), encoded by WP_080143247.1.
- H2O + Hexanoyl-CoA (n-C6:0CoA) => Coenzyme A + H+ + Hexanoate (n-C6:0) in the cytosol. Fatty-acid-CoA thioesterase (hexanoate), no gene assigned.
- ATP [cytosol] + Coenzyme A [cytosol] + H+ [periplasm] + Octanoate (n-C8:0) [periplasm] => AMP [cytosol] + H+ [cytosol] + Octanoyl-CoA (n-C8:0CoA) [cytosol] + Diphosphate [cytosol]. Fatty-acid-CoA ligase (octanoate transport via vectoral Co-A coupling), encoded by WP_080143247.1.
- Acetyl-CoA + D-Glucosamine 1-phosphate => N-Acetyl-D-glucosamine 1-phosphate + Coenzyme A + H+ in the cytosol. Glucosamine-1-phosphate N-acetyltransferase (EC 2.3.1.157), encoded by WP_080143762.1.
- N-Acetyl-D-glucosamine 1-phosphate + H+ + UTP => Diphosphate + UDP-N-acetyl-D-glucosamine in the cytosol. UDP-N-acetylglucosamine diphosphorylase (EC 2.7.7.23), encoded by WP_080143762.1.
- Phosphoenolpyruvate + UDP-N-acetyl-D-glucosamine => Phosphate + UDP-N-acetyl-3-O-(1-carboxyvinyl)-D-glucosamine in the cytosol. UDP-N-acetylglucosamine 1-carboxyvinyltransferase (EC 2.5.1.7), encoded by WP_080144988.1.
- H+ + Nicotinamide adenine dinucleotide phosphate - reduced + UDP-N-acetyl-3-O-(1-carboxyvinyl)-D-glucosamine => Nicotinamide adenine dinucleotide phosphate + UDP-N-acetylmuramate in the cytosol. UDP-N-acetylenolpyruvoylglucosamine reductase (EC 1.3.1.98), encoded by WP_080142991.1 or WP_080145351.1.
- L-Alanine + ATP + UDP-N-acetylmuramate => ADP + H+ + Phosphate + UDP-N-acetylmuramoyl-L-alanine in the cytosol. UDP-N-acetylmuramoyl-L-alanine synthetase (EC 6.3.2.8), encoded by WP_080145073.1.
- ATP + D-Glutamate + UDP-N-acetylmuramoyl-L-alanine => ADP + H+ + Phosphate + UDP-N-acetylmuramoyl-L-alanyl-D-glutamate in the cytosol. UDP-N-acetylmuramoyl-L-alanyl-D-glutamate synthetase (EC 6.3.2.9), encoded by WP_080145071.1.
- Meso-2,6-Diaminoheptanedioate + ATP + UDP-N-acetylmuramoyl-L-alanyl-D-glutamate => ADP + H+ + Phosphate + UDP-N-acetylmuramoyl-L-alanyl-D-gamma-glutamyl-meso-2,6-diaminopimelate in the cytosol. UDP-N-acetylmuramoyl-L-alanyl-D-glutamyl-meso-2,6-diaminopimelate synthetase (EC 6.3.2.13), encoded by WP_080144065.1 or WP_080145068.1.
- CTP + D-Glucose 1-phosphate + H+ <=> Diphosphate + CDP-glucose in the cytosol. Alpha-D-glucose cytidylyltransferase (EC 2.7.7.33), no gene assigned.
- CDP-glucose => H2O + CDP-4-dehydro-6-deoxy-D-glucose in the cytosol. CDP glucose 4 6 dehydratase (EC 4.2.1.45), no gene assigned.
- H+ + Nicotinamide adenine dinucleotide - reduced + CDP-4-dehydro-6-deoxy-D-glucose => H2O + Nicotinamide adenine dinucleotide + CDP-4-dehydro-3-6-dideoxy-D-glucose in the cytosol. CDP 4 dehydro 6 deoxyglucose reductase, no gene assigned.
- H+ + Nicotinamide adenine dinucleotide - reduced + CDP-4-dehydro-3-6-dideoxy-D-glucose => Nicotinamide adenine dinucleotide + CDP-abequose in the cytosol. CDP abequose synthase, no gene assigned.
- DTTP + D-Glucose 1-phosphate + H+ => DTDPglucose + Diphosphate in the cytosol. Glucose-1-phosphate thymidylyltransferase (EC 2.7.7.24), encoded by WP_080143481.1 or WP_080143482.1.
- DTDPglucose => DTDP-4-dehydro-6-deoxy-D-glucose + H2O in the cytosol. DTDPglucose 4,6-dehydratase (EC 4.2.1.46), encoded by WP_080143475.1 or WP_080143478.1.
- DTDP-4-dehydro-6-deoxy-D-glucose => DTDP-4-dehydro-6-deoxy-L-mannose in the cytosol. DTDP-4-dehydrorhamnose 3,5-epimerase (EC 5.1.3.13), no gene assigned.
- DTDP-4-dehydro-6-deoxy-L-mannose + H+ + Nicotinamide adenine dinucleotide phosphate - reduced => DTDP-L-rhamnose + Nicotinamide adenine dinucleotide phosphate in the cytosol. DTDP-4-dehydrorhamnose reductase (EC 1.1.1.133), no gene assigned.
- D-Glucose 1-phosphate + H+ + UTP => Diphosphate + UDPglucose in the cytosol. UTP-glucose-1-phosphate uridylyltransferase (irreversible) (EC 2.7.7.9), encoded by WP_080144569.1.
- H2O + 2 Nicotinamide adenine dinucleotide + UDPglucose => 3 H+ + 2 Nicotinamide adenine dinucleotide - reduced + UDP-D-glucuronate in the cytosol. UDPglucose 6-dehydrogenase (EC 1.1.1.22), encoded by WP_080143506.1 or WP_080143677.1.
- D-Fructose 6-phosphate + L-Glutamine => D-Glucosamine 6-phosphate + L-Glutamate in the cytosol. Glutamine-fructose-6-phosphate transaminase (EC 2.6.1.16), encoded by WP_080144781.1.
- D-Glucosamine 1-phosphate <=> D-Glucosamine 6-phosphate in the cytosol. Phosphoglucosamine mutase (EC 5.4.2.10), encoded by WP_080143613.1.
- D-Glutamate <=> L-Glutamate in the cytosol. Glutamate racemase (EC 5.1.1.3), encoded by WP_080145189.1.
- GDP + H+ + D-Mannose 1-phosphate => GDP-D-mannose + Phosphate in the cytosol. Mannose-1-phosphate guanylyltransferase (GDP) (EC 2.7.7.22), no gene assigned.
- H2O + Two disacharide linked murein units, pentapeptide crosslinked tetrapeptide (A2pm->D-ala) (middle of chain) => D-Alanine + Two disacharide linked murein units, tetrapeptide corsslinked tetrapeptide (A2pm->D-ala) (middle of chain) in the extracellular space. Murein D,D-carboxypeptidase (murein5px4p) (periplasm) (EC 3.4.16.4), encoded by WP_080143036.1.
- H2O + Three disacharide linked murein units (pentapeptide crosslinked tetrapeptide (A2pm->D-ala) tetrapeptide corsslinked tetrapeptide (A2pm->D-ala)) (middle of chain) => D-Alanine + Three disacharide linked murein units (tetrapeptide crosslinked tetrapeptide (A2pm->D-ala) & tetrapeptide corsslinked tetrapeptide (A2pm->D-ala)) (middle of chain) in the extracellular space. Murein D,D-carboxypeptidase (murein5px4px4p) (periplasm) (EC 3.4.16.4), encoded by WP_080143036.1.
- H2O + Two linked disacharide pentapeptide murein units (uncrosslinked, middle of chain) => D-Alanine + Two linked disacharide pentapeptide and tetrapeptide murein units (uncrosslinked, middle of chain) in the extracellular space. Murein D,D-carboxypeptidase (murein5p5p) (periplasm) (EC 3.4.16.4), encoded by WP_080143036.1.
- H2O + Two linked disacharide pentapeptide and tetrapeptide murein units (uncrosslinked, middle of chain) => D-Alanine + Two linked disacharide tetrapeptide murein units (uncrosslinked, middle of chain) in the extracellular space. Murein D,D-carboxypeptidase (murein5p4p) (periplasm) (EC 3.4.16.4), encoded by WP_080143036.1.
- H2O + Two linked disacharide pentapeptide and tripeptide murein units (uncrosslinked, middle of chain) => D-Alanine + Two linked disacharide tetrapeptide and tripeptide murein units (uncrosslinked, middle of chain) in the extracellular space. Murein D,D-carboxypeptidase (murein5p3p) (periplasm) (EC 3.4.16.4), encoded by WP_080143036.1.
- Acetyl-CoA + Undecaprenyl diphosphate galactose-rhamnose-mannose-abequose => Coenzyme A + Undecaprenyl diphosphate galactose-rhamnose-mannose-abequose-acetyl in the cytosol. O-antigen Acetyl-Transferase, no gene assigned.
- H2O + Undecaprenyl diphosphate => H+ + Phosphate + Undecaprenyl phosphate in the cytosol. Undecaprenyl-diphosphatase, encoded by WP_080142269.1.